Exchange/demand reaction in Escherichia coli EC4421
Subsystem of AGORA2 Escherichia coli EC4421, a genome-scale metabolic model of Escherichia coli EC4421, version 2.01. It holds 575 reactions and 117 genes.

- ATP + H2O => ADP + H+ + phosphate in the cytosol. Demand for ATP, Cytosolic, no gene assigned. MetaNetX MNXR892.
- => DNA replication in the cytosol. DNA replication, encoded by unknown gene and (ECEC4421_RS16360 or WP_001295576.1) and ECEC4421_RS22345 and ECEC4421_RS07380 and unknown gene and (ECEC4421_RS03920 or WP_000059116.1) and ECEC4421_RS03375 and unknown gene and (ECEC4421_RS11355 or WP_001281251.1) and ECEC4421_RS18095 and unknown genes and (WP_000126692.1 or WP_000290823.1 or ECEC4421_RS02135 or ECEC4421_RS28260 or ECEC4421_RS32165 or ECEC4421_RS00375) and ECEC4421_RS02765 and unknown gene and ECEC4421_RS21565 and unknown gene and (ECEC4421_RS03935 or WP_000072067.1) and ECEC4421_RS23980 and ECEC4421_RS10325 and (WP_000918827.1 or ECEC4421_RS07225 or WP_000016225.1) and ECEC4421_RS07440 and ECEC4421_RS03925.
- => Protein biosynthesis in the cytosol. Protein biosynthesis, encoded by ECEC4421_RS09865 and ECEC4421_RS02530 and ECEC4421_RS12035 and (WP_000004459.1 or ECEC4421_RS06205) and ECEC4421_RS01165 and ECEC4421_RS06175 and ECEC4421_RS14605 and ECEC4421_RS06440 and unknown gene and ECEC4421_RS02520 and ECEC4421_RS09435 and ECEC4421_RS01410 and ECEC4421_RS09090 and ECEC4421_RS04760 and unknown gene and ECEC4421_RS0124755 and ECEC4421_RS03915 and ECEC4421_RS19910 and ECEC4421_RS22035 and ECEC4421_RS14220 and ECEC4421_RS21555 and (ECEC4421_RS18720 or ECEC4421_RS02760 or ECEC4421_RS23300) and ECEC4421_RS13465 and ECEC4421_RS06005 and unknown gene and ECEC4421_RS14205 and ECEC4421_RS06065 and ECEC4421_RS06055 and ECEC4421_RS01420 and ECEC4421_RS04765 and ECEC4421_RS06120 and ECEC4421_RS0127375 and ECEC4421_RS14210 and ECEC4421_RS06160 and ECEC4421_RS01770 and ECEC4421_RS06085 and ECEC4421_RS06010 and ECEC4421_RS06130 and ECEC4421_RS06155 and ECEC4421_RS24055 and ECEC4421_RS06125 and unknown gene and ECEC4421_RS06165 and ECEC4421_RS06075 and ECEC4421_RS06100 and ECEC4421_RS06105 and ECEC4421_RS06095 and ECEC4421_RS06640 and ECEC4421_RS10375 and ECEC4421_RS06445 and ECEC4421_RS07230 and ECEC4421_RS06635 and ECEC4421_RS04440 and ECEC4421_RS06070 and ECEC4421_RS06060 and (ECEC4421_RS06150 or ECEC4421_RS23305) and ECEC4421_RS06050 and ECEC4421_RS14215 and ECEC4421_RS14225 and ECEC4421_RS24745 and ECEC4421_RS06080 and ECEC4421_RS05830 and ECEC4421_RS06115 and ECEC4421_RS02525 and ECEC4421_RS09420 and ECEC4421_RS06135 and ECEC4421_RS06140 and ECEC4421_RS06110 and ECEC4421_RS06090 and ECEC4421_RS01415 and ECEC4421_RS06740 and ECEC4421_RS23960 and ECEC4421_RS06045 and ECEC4421_RS0125605 and ECEC4421_RS20085 and ECEC4421_RS13415 and ECEC4421_RS04435.
- => RNA transcription in the cytosol. RNA transcription, encoded by ECEC4421_RS09595 and unknown genes and ECEC4421_RS02510 and (WP_001031057.1 or ECEC4421_RS06720) and (WP_000239733.1 or ECEC4421_RS03910) and ECEC4421_RS09430 and ECEC4421_RS06170 and ECEC4421_RS10720 and ECEC4421_RS07275 and (WP_000437371.1 or ECEC4421_RS07220) and ECEC4421_RS02515.
Boundary reactions, cytosol, leaves the system: 4-Hydroxy-benzyl alcohol; 5-deoxyribose; 5-Methylthio-D-ribose; S-Adenosyl-4-methylthio-2-oxobutanoate; glycolaldehyde; Hydroquinone; Sodium; Biotin; 5-Deoxyadenosine; glycine betaine; KDO(2)-lipid IV(A) with laurate; [ThiS protein].
Boundary reactions, cytosol, both ways: 4,5-dihydroxy-2,3-pentanedione; Produced biomass; 5,6-Dimethylbenzimidazole; Sulfur; Thiocarboxy-[ThiS protein].
Boundary reactions, extracellular space, both ways: 1,5-Diaminopentane; 1-hydroxy S-ibuprofen; 1-hydroxy S-ibuprofen-glucuronide; 1-OH-midazolam-glucuronide; 1-OH-midazolam; 2-Dehydro-3-deoxy-D-gluconate; 2-Demethylmenaquinone 8; 2-hydroxy-atorvastatin-acid / ortho-hydroxy-atorvastatin acid; 2-hydroxy-atorvastatin-acyl-glucuronide; 2-hydroxy-atorvastatin-lactone / ortho-hydroxy-atorvastatin lactone; 2-hydroxy-atorvastatin-lactone-glucuronide; 2-hydroxy-S-ibuprofen; 2-hydroxy S-ibuprofen-glucuronide; 2-Oxobutanoate; 2-Hydroxycarbamazepine; 2-Hydroxy Carbamazepine Glucuronide; 2-Hydroxymetronidazole; 2-Hydroxymetronidazole Glucuronide; L-dopa; 3-hydroxy S-ibuprofen; 3-hydroxy S-ibuprofen-glucuronide; 3-methoxy-acetaminophen; 3-Hydroxycarbamazepine; 3-Hydroxy Carbamazepine Glucuronide; 3-Hydroxydesloratadine; 3-Hydroxydesloratadine Glucuronide; 3-Hydroxy N-Desethylamiodarone (3-Hydroxy_MDEA) (M8); 3-Hydroxy N-Desethylamiodarone Glucuronide (3-Hydroxy_MDEA_Glc) (M15); 3-Hydroxymorphinan; 3-Hydroxymorphinan O-Glucuronide; 4-Aminobutanoate; 4-Aminobenzoate; 4-Dehydroxytempol; 4-Dehydroxytempol 1-O-Glucuronide; 4-OH-midazolam-glucuronide; 4-Hydroxydiclofenac; 4-Hydroxydiclofenac Glucuronide; 4-Hydroxybenzyl Ketoprofen; 4-Hydroxybenzyl Ketoprofen Glucuronide; 4-Hydroxy Levamisole (M1); 4-Hydroxy Levamisole Glucuronide; 4-Hydroxymethamphetamine; 4-Hydroxymethamphetamine Glucuronide; 4-Hydroxypropanolol; 4-Hydroxypropranolol Glucuronide; 4-Hydroxytriazolam; 4-Hydroxy Triazolam Glucuronide; 4-Hydroxyvoriconazole; 4-Hydroxyvoriconazole Glucuronide; 4-OH-midazolam; 5-Aminosalicylic Acid (Mesalamine); 5-Fluorouracil; 5-Methyltetrahydrofolate; 5-Hydroxy-Sulfapyridine; 5-Hydroxy-Sulfapyridine-O-Glucuronide; 5-hydroxy-fluvastatin; 5-hydroxy-fluvastatin-glucuronide; 6-beta-OH-gliclazide; 6-beta-OH-gliclazide-glucuronide; 6-hydroxy-fluvastatin; 6-hydroxy-fluvastatin-glucuronide; 7-Aminoclonazepam; 7-beta-OH-gliclazide; 7-beta-OH-gliclazide-glucuronide; 7-Dehydrochenodeoxycholate; 3alpha,12alpha-Dihydroxy-7-oxo-5beta-cholanate; 7-hydroxy-Efavirenz; 7-hydroxy-Efavirenz Glucuronide; 8,14-Dihydroxyefavirenz; 8,14-Dihydroxyefavirenz Glucuronide; 8-hydroxy-Efavirenz; 8-hydroxy-Efavirenz Glucuronide; chenodeoxycholate; L-cysteate(1-); N-Hydroxylated Phenacetin; N-Hydroxylated Phenacetin Glucuronide; R-6-Hydroxywarfarin; R-6-Hydroxywarfarin Glucuronate; R-7-Hydroxywarfarin; R-7-Hydroxy Warfarin Glucuronate; R-8-Hydroxywarfarin; R-8-Hydroxywarfarin Glucuronate; S-4-Hydroxywarfarin; S-4-Hydroxywarfarin Glucuronate; S-6-Hydroxywarfarin; S-6-Hydroxywarfarin Glucuronate; Acetate; N-Acetyl-5-Aminosalicylic Acid; Acetyl 4-Aminobenzoylglycine; Acetyl 4-Aminobenzoylglycine Glucuronide; Acetaldehyde; N-acetyl-D-glucosamine; N-Acetylisoniazid; acetaminophen/ paracetamol; Acetaminophen Glucuronide; Acetaminophen glucuronide; Adenosine; Adenosylcobalamin; 2-Oxoglutarate; D-alanine; L-alanine; L-alanyl-L-aspartate; L-alanyl-L-glutamine; L-alanyl-L-glutamate; L-alanylglycine; L-alanyl-L-histidine; L-alanyl-L-leucine; L-alanyl-L-threonine; Allantoin; 4-Hydroxyalprazolam; 4-Hydroxyalprazolam Glucuronide; Alpha-Hydroxyalprazolam; Alpha-Hydroxyalprazolam Glucuronide; Desmethylalfentanil (AM14); Desmethylalfentanil Glucuronide (AM14 Glucuronide); AM1c (cyclosporine); AM1c-glucuronide (cyclosporine); N-(4-Hydroxyphenyl)Propanamide (AM5); N-(4-Hydroxyphenyl)Propanamide Glucuronide (AM5 Glucuronide); Desmethylnoralfentanil (AM6); Desmethylnoralfentanil Glucuronide (AM6 Glucuronide); Amiodarone; Carboxylamiodarone (M12); Carboxylamiodarone Glucuronide (M19); Amiodarone Glucuronide (M16); 4-Aminobenzoylglycine; 4-Aminobenzoylglycine Glucuronide; Oxidation Product Of M3 M6; Amantadine M6 Glucuronide; 7-Amino Nitrozepam; L-arabinose; Arbutin; L-arginine; L-asparagine; arsenite; arsenate; L-aspartate; atorvastatin-acid; atorvastatin-acyl-glucuronide / G2; atorvastatin-ether-glucuronide -G1; atorvastatin-lactone; atorvastatin-lactone-ether-glucuronide / G3; (Bis-(P-Hydroxyphenyl)-Pyridyl-2-Methane; Bis-(P-Hydroxy-Phenyl)-Pyridyl-2-Methane Glucuronide; BILR 355; BILR M10; BILR M12; BILR M14; BILR M15; BILR M16.
Boundary reactions, extracellular space, both ways: BILR M7; Bosentan; Bosentan Glucuronide; Biotin; butanesulfonate; benzoate; Benzoic Acid Glucuronide; Benzamide; calcium(2+); S-carboxy ibuprofen; S-carboxy ibuprofen glucuronide; Cob(I)alamin; Cob(II)alamin; Carbamazepine; Carbamazepine Glucuronide; Cadmium; CD6168; CD6168 Glucuronide; L-cysteinylglycine; Chloramphenicol; Chloramphenicol 3-Glucuronide; Choline; Cholate; Citrate; Chloride; Celecoxib; Carboxycelecoxib; Carboxycelecoxib Glucuronide; Celecoxib Glucuronide; Clopidogrel Carboxylic Acid; Clopidogrel Acyl-Beta-D-Glucuronide; Carbon dioxide; Co2+; L-Carnitine; cerivastatin-M1; cerivastatin-M23; cytosine; crotonobetaine; Cu2+; cerivastatin-M1-glucuronide; cerivastatin-M23-glucuronide; Cyanate; Cytidine; Clonazepam; Deaminated Amiodarone (M5); Deaminated Amiodarone Glucuronide (M14); 2-deoxyadenosine; Diclofenac; Diclofenac Acyl Glucuronide; deoxycholic acid; Deoxycytidine; Di-N-Desethylamiodarone (DDEA); Di-N-Desethylamiodarone Glucuronide Conjugate (DDEA_Glc); Desmethylastemizole; Desmethylastemozole Glucuronide; Gemcitabine; 2,2-Difluorodeoxyuridine; glycochenodeoxycholate; Deoxyguanosine; 2,3-dihydroxicinnamic acid; 3-(2,3-Dihydroxyphenyl)propanoate; Digoxin; Digoxin 16-Glucuronide; Deoxyinosine; Deleobuvir; Deleobuvir Glucuronide; Dimethylamine; Dimethyl sulfide; Dimethyl sulfoxide; 5-O-Desmethyl Donepezil; 6-O-Desmethyldonepezil; Donepezil Metabolite M11; Donepezil Metabolite M12; Donepezil Metabolite M13; Donepezil Metabolite M14; Donepezil Metabolite M9; Etravarine Dihydroxylated (M4, M5, M6); Etravarine Dihydroxylated Glucuronide; Dihydroxyvoriconazole; Dihydroxyvoriconazole Glucuronide; Dopamine; 2-deoxy-D-ribose; Deoxyuridine; Dextrorphan; Dextrorphan O-Glucuronide; Efavirenz; Efavirenz Glucuronide; Eltrombopag; Eltrombopag Glucuronide (M2); Eltrombopag M3 (Glucuronide Conjugate); Eltrombopag M4 (Glucuronide Conjugate); Estradiol c; 17beta-estradiol 3-glucosiduronic acid; Estriol c; 16-Glucuronide-estriol; Estrone cytosol; estrone 3-glucosiduronic acid; Ethanolamine; ethanesulfonate; Ethanol; Ezetimibe; Ezetimibe Glucuronide; formaldehyde; 5-Fluorocytosine; Fe2+; Fe3+; Ferrichrome; Folate; Formate; D-Fructose; D-Fructuronate; L-Fucose 1-phosphate; Fumarate; fluvastatin; fluvstatin-glucuronide; des-isopropyl-dihydro-fluvastatin-tetranor; des-isopropyl-dihydro-fluvastatin-tetranor-glucuronide; D-Glucose 6-phosphate; D-Galactose; D-Galactarate; D-Galactonate; galactitol; D-Galacturonate; D-Glucosamine; gamma-butyrobetaine; glycocholate; glucuronide-conjugate of 3-methoxy-acetaminophen; D-glucose; D-gluconate; D-glucarate(2-); D-glucuronate; L-glutamine; Galantamine; Galantamine Glucuronide; L-glutamate; Glycine; Glycyl-L-asparagine; Glycyl-L-aspartate; glycine betaine; Glycerol; Glycerol 3-phosphate; Gly-Cys; Glycyl-L-glutamine; Glycyl-L-glutamate; Glycylleucine; Glycyl-L-methionine; Glycylphenylalanine; Glycylproline; Glycyl-L-tyrosine; Gemfibrozil.
Boundary reactions, extracellular space, both ways: Gemfibrozil 1-O-Beta-Glucuronide; Gemfibrozil M1 (4-Ring Hydroxylated Metabolite); Gemfibrozil M2 (Benzyl Alcohol Metabolite); Gemfibrozil M3 (Benzoic Acid Metabolite); M3 Glucuronide; M2 Glucuronide; M1 Glucuronide; Guanosine; glucuronide-thiomethyl-acetaminophen conjugate; proton; Hydrogen; Water; Hexadecanoate (n-C16:0); hexanesulfonate; Hg2+; L-histidine; Hesperetin; Hesperetin 3,7-Diglucuronide; Hesperetin 3-O-Glucuronide (Aglycone Of Hesperidin); Hesperetin 3-O-Sulfate; Hesperetin 3-O-Glucuronide 7-Sulfate; Hesperetin 7-O-Glucuronide (Aglycone Of Hesperidin); Hesperetin 7-O-Sulfate; Hesperetin 7-O-Glucuronide 3-Sulfate; Hypoxanthine; ibuprofen-S; ibuprofen acyl glucuronide; L-Idonate; L-isoleucine; Indomethacin; Indomethacin Glucuronide; indole-3-acetate; Indole; Inosine; Indinavir; Indanyl Glucuronide M1; Isethionic acid; Isoniazid; Isosorbide 5-Mononitrate; Isosorbide 5-Mononitrate 2-Beta-D-Glucuronide; potassium; Ketoprofen (2-(3-Benzoylphenyl)Propionic Acid); Ketoprofen Glucuronide; D-lactate; L-lactate; Lactulose; Lactose; L-leucine; Losartan-E3174/ losartan-M6; Losartan; Losartan-N1-glucuronide; Losartan-M4 (glucuronide derivative); Losartan-N2-glucuronide / Losartan-M7; L-lysine; L-malate; Maltose; Maltohexaose; maltotriose; D-Mannose; D-Mannose 6-phosphate; mannotriose (beta-1,4); Midazolam; Midazolam Glucuronide; Midazolam-Glucuronide; Melibiose; methanol; D-Methionine; L-methionine; L-methionyl-L-alanine; L-methionine-R-sulfoxide; L-Methionine Sulfoxide; magnesium; Misonidazole; Misonidazole Glucuronide; Mn2+; D-Mannitol; 3-(n-Morpholino)Propanesulfonic Acid; Menaquinone 7; Menaquinone 8; Morphine; Morphine 3-Glucuronide; Morphine 6-Glucuronide; methanesulfonate; Metronidazole; Metronidazole Beta-D-Glucuronide; Sodium; Nicotinate; Nicotinamide; Nitrosochloramphenicol; Ammonium; NMN; Nitrite; Nitrate; Nisoldipine (M5); Nisoldipine (M5) Glucuronide; Norverapamil; Norverapamil Glucuronide; Nitrazepam, Benzalin, Neozepam; O2; octadecanoate (n-C18:0); O-Desmethylepigalantamine; O-Desmethylepigalantamine Glucuronide; O-Desmethylgalantamine; O-Desmethylgalantamine Glucuronide; Etravarine Monohydroxylated (M1, M2, M3); Etravarine Monohydroxylated Glucuronide (M7); P-Hydroxyphenobarbital; Phenobarbital O-Glucuronide; Ornithine; oxalate(2-); phenylacetate; Lead; p-Cresol; L-phenylalanine; Protoheme; p-hydroxyphenylpropionic acid; 3-(3-Hydroxyphenyl)Propionate Glucuronide; Phenacetin Glucuronide; hydrogenphosphate; Pimelate; (R)-Pantothenate; Propionate; Diphosphate; Phenylpropanoate; L-proline; Probenecid; Probenecid Acyl Beta-D-Glucuronide; Prontosil; Prontosil Glucuronide; Propranolol; Propranolol Glucuronide; Paroxetine Mi; Paroxetine Mii; Paroxetine Mii Glucuronide; Paroxetine Mi Glucuronide; Putrescine; pitavastatin; pitavastatin-glucuronide; pravastatin; pravastatin glucuronide; Pyridoxamine; Pyridoxal; Pyridoxine; R406; Lactam N-Glucuronide Of R406; R529; Glucuronide R529; R788 (Fostamatinib); Regorafenib; regorafenib-N-ß-glucuronide.
Boundary reactions, extracellular space, both ways: Repaglinide; Repaglinide Acyl-Beta-D-Glucuronide; D-ribose; Riboflavin; SKF 104557 (N-Despropyl Ropinirole); SKF 104557 Carbamyl Glucuronide; SKF 96990; SKF 96990 Glucuronide; Hydroxy Ropinirole; SKF 89124 Glucuronide; rosuvastatin; rosuvastatin-glucuronide; Salicin; Sb-611855 (Intermediate Of M3); Sb_Y (Intermediate Of M4); D-glucitol; SCH 488128; SCH 57871; SCH 57871 Glucuronide; selenate; selenite; D-serine; L-serine; Nw 1689 (N-Dealkylated Safinamide); Nw 1689 Acyl Glucuronide; Sulfathiazole; Sulfathiazole Glucuronide; Siroheme; simvastatin-acyl-glucuronide; 2-Sulfamoylacetylphenol; 2-Sulfamoylacetylphenol Glucuronide; simvastatin dihydroxy acid form; SN-38; SN38 glucuronide; sulfate; Spermidine; Sulfinpyrazone; Sulfinpyrazone Glucuronide; Sulfinpyrazone Sulfone; Sulfinpyrazone Sulfone Glucuronide; Sitagliptin; Sitagliptin M3 (Ether Glucuronide Conjugate Of A Hydroxylated Derivative); Sitagliptin M4 (N-Carbomyl Glucuronide Conjugate); Succinate; Sucrose; sulfoacetate; D-Tagaturonate; N-(2-Methyl-3-Chlorophenyl)-Anthranilic Acid; Taurine; taurocholate; taurochenodeoxycholate; Taurodeoxycholic acid; Troglitazone; Troglitazone Glucuronide; 5,6,7,8-Tetrahydrofolate; Thiamin; L-threonine; thiomethyl-sulphoxide-conjugate-acetaminophen; Thymidine; Tolfenamic Acid; Tolfenamic Acid 1A; Tolfenamic Acid 1B; Tolfenamic Acid 1X; Tolfenamic Acid 2; Tolfenamic Acid 2A; Tolfenamic Acid 3; Tolfenamic Acid 4; N-(2-Hydroxymethyl-3-Chlorophenyl)-Anthranilic Acid; N-(2-Hydroxymethyl-3-Chloro-4-Hydroxyphenyl)-Anthranilic Acid; N-(2-Formyl-3-Chlorophenyl) Anthranilic Acid; N-(2-Methyl-3- Chloro-4-Hydroxyphenyl)-Anthranilic Acid; Tolfenamic Acid M4A; N-(2-Methyl-3-Chloro-5-Hydroxyphenyl)-Anthranilic Acid; Tolfenamic Acid M5A; Tolfenamic Acid M5B; N-(2-Carboxy-3-Chlorophenyl)-Anthranilic Acid; N-(2-Methyl-3-Chloro-4-Metoxyphenyl)-Anthranilic Acid; Telmisartan; Telmisartan Glucuronide; trimethylamine; thiomethyl-conjugate-acetaminophen; Trimethylamine N-oxide; Tolcapone; Tolcapone N-Acetyl Amino Metabolite; Tolcapone N-Acetyl Amino Glucuronide; Tolcapone Amine Derivative; Tolcapone Amine Glucuronide; Tolcapone 3-Beta-D-Glucuronide; Tempol 1-O-Glucuronide And 4-O-Glucoside; Tempol 4-O-Glucoside; Tempol 4-O-Glucuronide; Tempol Hydroxylamine; Trehalose; L-tryptophan; thiomethyl-sulphoxide-acetaminophen-glucuronide; thiosulfate(2-); tetradecanoate (n-C14:0); L-tyrosine; uracil; Uridine; L-valine; Xanthine; aldehydo-D-xylose; Zinc.